Valine, leucine, and isoleucine metabolism in an organism or community that the file does not name
Subsystem of ML_bin_13_pep (JianfengLiu1/Biohydrogen_GEMs_iMeta), a genome-scale metabolic model of an organism or community that the file does not name. It holds 11 reactions and 12 genes.
The model file names no subsystems; reactions are grouped by the subsystem or pathway that their identifiers have in BiGG, VMH, KEGG or MetaCyc, so a group may be only a fragment of its pathway.

reaction | equation | compartment | EC | gene rule | PMID
ACHBS: 2-aceto-2-hydroxybutanoate synthase | 2-Oxobutanoate + H+ + Pyruvate => (S)-2-Aceto-2-hydroxybutanoate + CO2 | cytosol | 2.2.1.6 | ML_bin_13_GM000520 or ML_bin_13_GM001473 or ML_bin_13_GM001919 or ML_bin_13_GM001920 or (ML_bin_13_GM000520 and ML_bin_13_GM001919) or (ML_bin_13_GM001919 and ML_bin_13_GM001920) | -
KARA2: Ketol-acid reductoisomerase (2-Acetolactate) | (S)-2-Aceto-2-hydroxybutanoate + H+ + NADPH <=> (R)-2,3-Dihydroxy-3-methylpentanoate + NADP+ | cytosol | 1.1.1.86 | ML_bin_13_GM001921 | -
DHAD2: Dihydroxy-acid dehydratase (2,3-dihydroxy-3-methylpentanoate) | (R)-2,3-Dihydroxy-3-methylpentanoate => (S)-3-Methyl-2-oxopentanoate + H2O | cytosol | 4.2.1.9 | ML_bin_13_GM001918 | -
ACLS: Acetolactate synthase | H+ + 2 Pyruvate => (S)-2-Acetolactate + CO2 | cytosol | 2.2.1.6 | ML_bin_13_GM000520 or ML_bin_13_GM001473 or ML_bin_13_GM001919 or ML_bin_13_GM001920 or (ML_bin_13_GM000520 and ML_bin_13_GM001919) or (ML_bin_13_GM001919 and ML_bin_13_GM001920) | -
KARA1: Ketol-acid reductoisomerase (2,3-dihydroxy-3-methylbutanoate) | (R)-2,3-Dihydroxy-3-methylbutanoate + NADP+ <=> (S)-2-Acetolactate + H+ + NADPH | cytosol | 1.1.1.383, 1.1.1.86 | ML_bin_13_GM001921 | -
DHAD1: Dihydroxy-acid dehydratase (2,3-dihydroxy-3-methylbutanoate) | (R)-2,3-Dihydroxy-3-methylbutanoate => 3-Methyl-2-oxobutanoate + H2O | cytosol | 4.2.1.9 | ML_bin_13_GM001918 | -
IPPS: 2-isopropylmalate synthase | 3-Methyl-2-oxobutanoate + Acetyl-CoA + H2O => 3-Carboxy-3-hydroxy-4-methylpentanoate + CoA + H+ | cytosol | 2.3.3.13 | ML_bin_13_GM001922 | -
IPPMIb: 2-isopropylmalate hydratase | 2-Isopropylmaleate + H2O <=> 3-Carboxy-3-hydroxy-4-methylpentanoate | cytosol | 4.2.1.33 | ML_bin_13_GM001993 or (ML_bin_13_GM001923 and ML_bin_13_GM001924) | -
IPMD: 3-isopropylmalate dehydrogenase | 3-Carboxy-2-hydroxy-4-methylpentanoate + NAD+ => 3-Carboxy-4-methyl-2-oxopentanoate + H+ + NADH | cytosol | 1.1.1.85 | ML_bin_13_GM001870 or ML_bin_13_GM001932 | -
OMCDC: 2-Oxo-4-methyl-3-carboxypentanoate decarboxylation | 3-Carboxy-4-methyl-2-oxopentanoate + H+ => 4-Methyl-2-oxopentanoate + CO2 | cytosol | 1.1.1.85 | ML_bin_13_GM001870 (can also be spontaneous) | -
IPPMIa: 3-isopropylmalate dehydratase | 3-Carboxy-2-hydroxy-4-methylpentanoate <=> 2-Isopropylmaleate + H2O | cytosol | 4.2.1.33 | ML_bin_13_GM001993 or (ML_bin_13_GM001923 and ML_bin_13_GM001924) | -

Genes: ML_bin_13_GM000520, ML_bin_13_GM001473, ML_bin_13_GM001919, ML_bin_13_GM001920, ML_bin_13_GM001918, ML_bin_13_GM001870, ML_bin_13_GM001932, ML_bin_13_GM001993, ML_bin_13_GM001923, ML_bin_13_GM001924, ML_bin_13_GM001922, ML_bin_13_GM001921